Metabolic pathways - Ovis canadensis (bighorn sheep) (part 4 of 9)
KEGG pathway ocan01100
Organism: Ovis canadensis (bighorn sheep) (Eukaryotes > Animals > Mammals > Artiodactyla)
The steps and any description are KEGG's general ones. This genome's genes are matched to them by orthology.
Only part of this genome's gene assignments is listed here.

## Pyrimidine degradation, uracil => beta-alanine, thymine => 3-aminoisobutanoate (module M00046, partly present)
4. New starting compound: Thymine <=> (R)-5,6-Dihydrothymine. (R)-5,6-Dihydrothymine + NADP+ <=> Thymine + NADPH + H+ (R01415, EC 1.3.1.2). Catalysed by dihydropyrimidine dehydrogenase (NADP+): DPYD.
5. (R)-5,6-Dihydrothymine <=> (R)-3-Ureidoisobutyrate. Reaction R03055.
6. (R)-3-Ureidoisobutyrate <=> (R)-3-Amino-2-methylpropanoate. (R)-3-Ureidoisobutyrate + H2O <=> (R)-3-Amino-2-methylpropanoate + CO2 + Ammonia (R04666, EC 3.5.1.6). Catalysed by beta-ureidopropionase: UPB1.

## beta-Oxidation, peroxisome, VLCFA (module M00861, partly present)
1. (6Z,9Z,12Z,15Z,18Z,21Z)-Tetracosahexaenoyl-CoA => (2E,6Z,9Z,12Z,15Z,18Z,21Z)-Tetracosaheptaenoyl-CoA. (6Z,9Z,12Z,15Z,18Z,21Z)-Tetracosahexaenoyl-CoA + Oxygen <=> (2E,6Z,9Z,12Z,15Z,18Z,21Z)-Tetracosaheptaenoyl-CoA + Hydrogen peroxide (R07934, EC 1.3.3.6). Catalysed by acyl-CoA oxidase: ACOX1, ACOX3.
2. (2E,6Z,9Z,12Z,15Z,18Z,21Z)-Tetracosaheptaenoyl-CoA => (3R,6Z,9Z,12Z,15Z,18Z,21Z)-3-Hydroxytetracosahexaenoyl-CoA. Reaction R07935.
3. (3R,6Z,9Z,12Z,15Z,18Z,21Z)-3-Hydroxytetracosahexaenoyl-CoA => (6Z,9Z,12Z,15Z,18Z,21Z)-3-Oxotetracosahexaenoyl-CoA. Reaction R07936.
4. (6Z,9Z,12Z,15Z,18Z,21Z)-3-Oxotetracosahexaenoyl-CoA => (4Z,7Z,10Z,13Z,16Z,19Z)-Docosahexaenoyl-CoA. (4Z,7Z,10Z,13Z,16Z,19Z)-Docosahexaenoyl-CoA + Acetyl-CoA <=> CoA + (6Z,9Z,12Z,15Z,18Z,21Z)-3-Oxotetracosahexaenoyl-CoA (R07937, EC 2.3.1.16, 2.3.1.176). Catalysed by acetyl-CoA acyltransferase 1: ACAA1; sterol carrier protein 2: SCP2.
5. New starting compound: (6Z,9Z,12Z,15Z,18Z)-Tetracosapentaenoyl-CoA => (2E,6Z,9Z,12Z,15Z,18Z)-Tetracosahexaenoyl-CoA. (6Z,9Z,12Z,15Z,18Z)-Tetracosapentaenoyl-CoA + Oxygen <=> (2E,6Z,9Z,12Z,15Z,18Z)-Tetracosahexaenoyl-CoA + Hydrogen peroxide (R07950, EC 1.3.3.6). Catalysed by acyl-CoA oxidase: ACOX1, ACOX3.
6. (2E,6Z,9Z,12Z,15Z,18Z)-Tetracosahexaenoyl-CoA => (3R,6Z,9Z,12Z,15Z,18Z)-3-Hydroxytetracosapentaenoyl-CoA. Reaction R07951.
7. (3R,6Z,9Z,12Z,15Z,18Z)-3-Hydroxytetracosapentaenoyl-CoA => (6Z,9Z,12Z,15Z,18Z)-3-Oxotetracosapentaenoyl-CoA. Reaction R07952.
8. (6Z,9Z,12Z,15Z,18Z)-3-Oxotetracosapentaenoyl-CoA => (4Z,7Z,10Z,13Z,16Z)-Docosapentaenoyl-CoA. (4Z,7Z,10Z,13Z,16Z)-Docosapentaenoyl-CoA + Acetyl-CoA <=> CoA + (6Z,9Z,12Z,15Z,18Z)-3-Oxotetracosapentaenoyl-CoA (R07953, EC 2.3.1.16, 2.3.1.176). Catalysed by acetyl-CoA acyltransferase 1: ACAA1; sterol carrier protein 2: SCP2.

## Guanine ribonucleotide degradation, GMP => Urate (module M00959, partly present)
1. GMP <=> Guanosine. GMP + H2O <=> Guanosine + Orthophosphate (R01227, EC 3.1.3.5). Catalysed by 5'-nucleotidase: NT5C, NT5C1A, NT5C2, NT5C1B, NT5DC4.
2. Guanosine <=> Guanine. Reaction R02147.
3. Guanine <=> Xanthine. Guanine + H2O <=> Xanthine + Ammonia (R01676, EC 3.5.4.3). Catalysed by guanine deaminase: GDA (138433537).
4. Xanthine <=> Urate. Reaction R02103 (XDH), as in step 7 of module M00958. Alternatively: Reaction R02107 (XDH), as in step 7 of module M00958.

## Guanine ribonucleotide biosynthesis, IMP => GDP,GTP (module M00050, partly present)
1. IMP <=> Xanthosine 5'-phosphate. Reaction R01130.
2. Xanthosine 5'-phosphate <=> GMP. ATP + Xanthosine 5'-phosphate + Ammonia <=> AMP + Diphosphate + GMP (R01230, EC 6.3.5.2). Catalysed by GMP synthase (glutamine-hydrolysing): GMPS (138424658). Alternatively: ATP + Xanthosine 5'-phosphate + L-Glutamine + H2O <=> AMP + Diphosphate + GMP + L-Glutamate (R01231, EC 6.3.5.2). Catalysed by GMP synthase (glutamine-hydrolysing): GMPS.
3. GMP <=> GDP. Reaction R00332.
4. GDP <=> GTP. ATP + GDP <=> ADP + GTP (R00330, EC 2.7.4.6). Catalysed by nucleoside-diphosphate kinase: NME7, NME6, NME4, NME3, NME2, 138447549.

## Inositol phosphate metabolism, Ins(1,3,4,5)P4 => Ins(1,3,4)P3 => myo-inositol (module M00131, partly present)
1. 1D-myo-Inositol 1,3,4,5-tetrakisphosphate <=> 1D-myo-Inositol 1,3,4-trisphosphate. 1D-myo-Inositol 1,3,4,5-tetrakisphosphate + H2O <=> 1D-myo-Inositol 1,3,4-trisphosphate + Orthophosphate (R03430, EC 3.1.3.56). Catalysed by inositol polyphosphate 5-phosphatase INPP5J/K: INPP5J (138422424), INPP5K (138447335).
2. 1D-myo-Inositol 1,3,4-trisphosphate <=> D-myo-Inositol 3,4-bisphosphate. Reaction R03427.
3. D-myo-Inositol 3,4-bisphosphate <=> 1D-myo-Inositol 3-phosphate. D-myo-Inositol 3,4-bisphosphate + H2O <=> 1D-myo-Inositol 3-phosphate + Orthophosphate (R04372, EC 3.1.3.66). Catalysed by inositol polyphosphate-4-phosphatase: INPP4B (138422200), INPP4A (138437136).
4. 1D-myo-Inositol 3-phosphate <=> myo-Inositol. 1D-myo-Inositol 3-phosphate + H2O <=> myo-Inositol + Orthophosphate (R01187, EC 3.1.3.25). Catalysed by myo-inositol-1(or 4)-monophosphatase: IMPA2 (138428358), IMPA1 (138446017).

## Histidine degradation, histidine => N-formiminoglutamate => glutamate (module M00045, partly present)
1. L-Histidine <=> Urocanate. L-Histidine <=> Urocanate + Ammonia (R01168, EC 4.3.1.3). Catalysed by histidine ammonia-lyase: HAL (138437558).
2. Urocanate <=> 4-Imidazolone-5-propanoate. 4-Imidazolone-5-propanoate <=> Urocanate + H2O (R02914, EC 4.2.1.49). Catalysed by urocanate hydratase: UROC1 (138424702).
3. 4-Imidazolone-5-propanoate <=> N-Formimino-L-glutamate. 4-Imidazolone-5-propanoate + H2O <=> N-Formimino-L-glutamate (R02288, EC 3.5.2.7). Catalysed by imidazolonepropionase: AMDHD1 (138437561).
4. N-Formimino-L-glutamate <=> N-Formyl-L-glutamate. Reaction R02286.
5. N-Formyl-L-glutamate <=> L-Glutamate. Reaction R00525.

## Glycine cleavage system (module M00621, partly present)
1. Glycine + Lipoylprotein <=> [Protein]-S8-aminomethyldihydrolipoyllysine + CO2. Reaction R03425.
2. [Protein]-S8-aminomethyldihydrolipoyllysine + Tetrahydrofolate <=> Dihydrolipoylprotein + 5,10-Methylenetetrahydrofolate + Ammonia (R04125, EC 2.1.2.10). Catalysed by glycine cleavage system T protein (aminomethyltransferase): AMT.
3. Dihydrolipoylprotein <=> Lipoylprotein. Dihydrolipoylprotein + NAD+ <=> Lipoylprotein + NADH + H+ (R03815, EC 1.8.1.4). Catalysed by dihydrolipoyl dehydrogenase: DLD.
4. From the substrate of step 2: Glycine + Tetrahydrofolate <=> Ammonia + 5,10-Methylenetetrahydrofolate. Reaction R01221 (DLD, AMT, 138444397), as in step 10 of module M00532.

## Galactose degradation, Leloir pathway, galactose => alpha-D-glucose-1P (module M00632, partly present)
1. D-Galactose <=> alpha-D-Galactose (R10619, EC 5.1.3.3). Catalysed by aldose 1-epimerase: GALM (138437023).
2. alpha-D-Galactose <=> alpha-D-Galactose 1-phosphate. ATP + alpha-D-Galactose <=> ADP + alpha-D-Galactose 1-phosphate (R01092, EC 2.7.1.6). Catalysed by galactokinase: GALK1 (138414533).
3. alpha-D-Galactose 1-phosphate + UDP-glucose <=> UDP-alpha-D-galactose + D-Glucose 1-phosphate. Reaction R00955.
4. UDP-alpha-D-galactose <=> UDP-glucose. UDP-glucose <=> UDP-alpha-D-galactose (R00291, EC 5.1.3.2). Catalysed by UDP-glucose 4-epimerase: GALE (138434377).

## Dermatan sulfate degradation (module M00076, partly present)
1. Dermatan sulfate <=> (GalNAc)2 (GlcA)1 (LIdoA)1 (S)3. Reaction R07820.
2. (GalNAc)2 (GlcA)1 (LIdoA)1 (S)3 <=> (GalNAc)2 (GlcA)1 (LIdoA)1 (S)2. G13041 + H2O <=> G13042 + Sulfate (R07821, EC 3.1.6.13). Catalysed by iduronate 2-sulfatase: IDS.
3. (GalNAc)2 (GlcA)1 (LIdoA)1 (S)2 <=> (GalNAc)2 (GlcA)1 (S)2. G13042 + H2O <=> G12336 + L-Iduronic acid (R07822, EC 3.2.1.76). Catalysed by L-iduronidase: IDUA.
4. (GalNAc)2 (GlcA)1 (S)2 <=> (GalNAc)2 (GlcA)1 (S)1. Reaction R07823.
5. (GalNAc)2 (GlcA)1 (S)1 <=> DWA-2. G13043 + H2O <=> DWA-2 + N-Acetylgalactosamine (R07824, EC 3.2.1.35). Catalysed by hyaluronoglucosaminidase: HYAL2 (138424675), HYAL1 (138424676), HYAL3 (138424679), HYAL4 (138439470), 138439472.

## Keratan sulfate degradation (module M00079, partly present)
1. Keratan sulfate <=> (Gal)2 (GlcNAc)2 (S)3. Reaction R07805.
2. (Gal)2 (GlcNAc)2 (S)3 <=> (Gal)2 (GlcNAc)2 (S)2. G01945 + H2O <=> G01977 + Sulfate (R07806, EC 3.1.6.4). Catalysed by N-acetylgalactosamine-6-sulfatase: GALNS (138419735).
3. (Gal)2 (GlcNAc)2 (S)2 <=> (Gal)1 (GlcNAc)2 (S)2. G01977 + H2O <=> G13073 + D-Galactose (R07807, EC 3.2.1.23). Catalysed by beta-galactosidase: GLB1 (138424444).
4. (Gal)1 (GlcNAc)2 (S)2 <=> (Gal)1 (GlcNAc)2 (S)1. G13073 + H2O <=> G13074 + Sulfate (R07808, EC 3.1.6.14). Catalysed by N-acetylglucosamine-6-sulfatase: GNS.
5. (Gal)1 (GlcNAc)2 (S)1 <=> (Gal)1 (GlcNAc)1 (S)1. Reaction R07809.

## Triacylglycerol biosynthesis (module M00089, partly present)
1. sn-Glycerol 3-phosphate <=> 1-Acyl-sn-glycerol 3-phosphate. Reaction R00851.
2. 1-Acyl-sn-glycerol 3-phosphate <=> Phosphatidate. Phosphatidate + CoA <=> 1-Acyl-sn-glycerol 3-phosphate + Acyl-CoA (R02241, EC 2.3.1.51). Catalysed by lysocardiolipin and lysophospholipid acyltransferase: LCLAT1 (138436761); lysophosphatidic acid acyltransferase / lysophosphatidylinositol acyltransferase: AGPAT3 (138436329); lysophosphatidiate acyltransferase: AGPAT5 (138430980).
3. Phosphatidate <=> 1,2-Diacyl-sn-glycerol. Phosphatidate + H2O <=> 1,2-Diacyl-sn-glycerol + Orthophosphate (R02239, EC 3.1.3.4). Catalysed by phospholipid phosphatase: PLPP1 (138422001), PLPP2 (138440335), PLPP3 (138441543); phosphatidate phosphatase LPIN: LPIN3 (138417737), LPIN2 (138428111), LPIN1 (138435467).
4. 1,2-Diacyl-sn-glycerol <=> Triacylglycerol. Triacylglycerol + CoA <=> 1,2-Diacyl-sn-glycerol + Acyl-CoA (R02251, EC 2.3.1.20). Catalysed by diacylglycerol O-acyltransferase 1: DGAT1 (138445644); diacylglycerol O-acyltransferase 2: DGAT2 (138421236).

## Molybdenum cofactor biosynthesis, GTP => molybdenum cofactor (module M00880, partly present)
1. GTP <=> (8S)-3',8-Cyclo-7,8-dihydroguanosine 5'-triphosphate. Reaction R09394.
2. (8S)-3',8-Cyclo-7,8-dihydroguanosine 5'-triphosphate <=> Precursor Z. Reaction R11372.
3. Precursor Z <=> Molybdopterin. Precursor Z + 2 Thiocarboxy-[sulfur-carrier protein] <=> Molybdopterin + 2 Sulfur-carrier protein (R09395, EC 2.8.1.12). Catalysed by molybdopterin synthase catalytic subunit: MOCS2 (138422022).
4. Molybdopterin <=> Adenylated molybdopterin. ATP + Molybdopterin <=> Diphosphate + Adenylated molybdopterin (R09726, EC 2.7.7.75). Catalysed by gephyrin: GPHN (138443824).
5. Adenylated molybdopterin <=> Molybdoenzyme molybdenum cofactor. Adenylated molybdopterin + Molybdate <=> Molybdoenzyme molybdenum cofactor + AMP + H2O (R09735, EC 2.10.1.1). Catalysed by gephyrin: GPHN.

## UDP-GlcNAc biosynthesis, eukaryotes, Fru-6P => UDP-GlcNAc (module M00892, partly present)
1. D-Fructose 6-phosphate <=> D-Glucosamine 6-phosphate. L-Glutamine + D-Fructose 6-phosphate <=> L-Glutamate + D-Glucosamine 6-phosphate (R00768, EC 2.6.1.16). Catalysed by glutamine---fructose-6-phosphate transaminase (isomerizing): GFPT1 (138436788), GFPT2 (138440070).
2. D-Glucosamine 6-phosphate <=> N-Acetyl-D-glucosamine 6-phosphate. Acetyl-CoA + D-Glucosamine 6-phosphate <=> CoA + N-Acetyl-D-glucosamine 6-phosphate (R02058, EC 2.3.1.4). Catalysed by glucosamine-phosphate N-acetyltransferase: GNPNAT1 (138443306).
3. N-Acetyl-D-glucosamine 6-phosphate <=> N-Acetyl-alpha-D-glucosamine 1-phosphate. Reaction R08193.
4. N-Acetyl-alpha-D-glucosamine 1-phosphate <=> UDP-N-acetyl-alpha-D-glucosamine. UTP + N-Acetyl-alpha-D-glucosamine 1-phosphate <=> Diphosphate + UDP-N-acetyl-alpha-D-glucosamine (R00416, EC 2.7.7.23). Catalysed by UDP-N-acetylglucosamine/UDP-N-acetylgalactosamine diphosphorylase: UAP1 (138417356).

## Serine biosynthesis, glycerate-3P => serine (module M00020, partly present)
1. 3-Phospho-D-glycerate <=> 3-Phosphonooxypyruvate. Reaction R01513.
2. 3-Phosphonooxypyruvate <=> O-Phospho-L-serine. O-Phospho-L-serine + 2-Oxoglutarate <=> 3-Phosphonooxypyruvate + L-Glutamate (R04173, EC 2.6.1.52). Catalysed by phosphoserine aminotransferase: 138432640.
3. O-Phospho-L-serine <=> L-Serine. O-Phospho-L-serine + H2O <=> L-Serine + Orthophosphate (R00582, EC 3.1.3.3). Catalysed by phosphoserine phosphatase: PSPH (138429427).

## GABA (gamma-Aminobutyrate) shunt (module M00027, partly present)
1. L-Glutamate <=> 4-Aminobutanoate. L-Glutamate <=> 4-Aminobutanoate + CO2 (R00261, EC 4.1.1.15). Catalysed by glutamate decarboxylase: GAD2 (138417840), 138428350, GAD1 (138434676).
2. 4-Aminobutanoate <=> Succinate semialdehyde. Reaction R01648 or R10178.
3. Succinate semialdehyde <=> Succinate. Succinate semialdehyde + NAD+ + H2O <=> Succinate + NADH + H+ (R00713, EC 1.2.1.24). Catalysed by succinate-semialdehyde dehydrogenase: ALDH5A1 (138425675).

## Glycosaminoglycan biosynthesis, linkage tetrasaccharide (module M00057, partly present)
1. [Protein]-L-serine <=> (Xyl)1 (Ser)1. UDP-D-xylose + [Protein]-L-serine <=> UDP + G00154 (R05925, EC 2.4.2.26). Catalysed by protein xylosyltransferase: XYLT2 (138415058), XYLT1 (138429080).
2. (Xyl)1 (Ser)1 <=> (Gal)1 (Xyl)1 (Ser)1. UDP-D-galactose + G00154 <=> UDP + G00155 (R05926, EC 2.4.1.133). Catalysed by xylosylprotein 4-beta-galactosyltransferase: B4GALT7 (138441189).
3. (Gal)1 (Xyl)1 (Ser)1 <=> (Gal)2 (Xyl)1 (Ser)1. Reaction R05927.
4. (Gal)2 (Xyl)1 (Ser)1 <=> (Gal)2 (GlcA)1 (Xyl)1 (Ser)1. Reaction R05928.

## Conjugated bile acid biosynthesis, cholate => taurocholate/glycocholate (module M00106, partly present)
1. Cholic acid <=> Choloyl-CoA. Reaction R02794.
2. Choloyl-CoA <=> Taurocholate. Choloyl-CoA + Taurine <=> CoA + Taurocholate (R03720, EC 2.3.1.65). Catalysed by bile acid-CoA:amino acid N-acyltransferase: 138433264.
3. From the product of step 1: Choloyl-CoA <=> Glycocholate. Choloyl-CoA + Glycine <=> CoA + Glycocholate (R03718, EC 2.3.1.65). Catalysed by bile acid-CoA:amino acid N-acyltransferase: 138433264.

## Proline biosynthesis, glutamate => proline (module M00015, partly present)
1. L-Glutamate <=> L-Glutamyl 5-phosphate. ATP + L-Glutamate <=> ADP + L-Glutamyl 5-phosphate (R00239, EC 2.7.2.11). Catalysed by delta-1-pyrroline-5-carboxylate synthetase: ALDH18A1 (138427964).
2. L-Glutamyl 5-phosphate <=> L-Glutamate 5-semialdehyde. L-Glutamate 5-semialdehyde + Orthophosphate + NADP+ <=> L-Glutamyl 5-phosphate + NADPH + H+ (R03313, EC 1.2.1.41). Catalysed by delta-1-pyrroline-5-carboxylate synthetase: ALDH18A1.
3. L-Glutamate 5-semialdehyde <=> (S)-1-Pyrroline-5-carboxylate. L-Glutamate 5-semialdehyde <=> (S)-1-Pyrroline-5-carboxylate + H2O (R03314). Non-enzymatic.
4. (S)-1-Pyrroline-5-carboxylate <=> L-Proline. Reaction R01251.

## Propanoyl-CoA metabolism, propanoyl-CoA => succinyl-CoA (module M00741, partly present)
1. Propanoyl-CoA <=> (S)-Methylmalonyl-CoA. ATP + Propanoyl-CoA + HCO3- <=> ADP + Orthophosphate + (S)-Methylmalonyl-CoA (R01859, EC 6.4.1.3). Catalysed by propionyl-CoA carboxylase alpha subunit: PCCA (138446694); propionyl-CoA carboxylase beta subunit: PCCB (138426487).
2. (S)-Methylmalonyl-CoA <=> (R)-Methylmalonyl-CoA. Reaction R02765.
3. (R)-Methylmalonyl-CoA <=> Succinyl-CoA (R00833, EC 5.4.99.2). Catalysed by methylmalonyl-CoA mutase: MMUT (138425357).

## Sulfoglycolipids biosynthesis, ceramide/1-alkyl-2-acylglycerol => sulfatide/seminolipid (module M00067, partly present)
1. N-Acylsphingosine <=> Galactosylceramide. Reaction R01500.
2. Galactosylceramide <=> Sulfatide. 3'-Phosphoadenylyl sulfate + Galactosylceramide <=> Adenosine 3',5'-bisphosphate + Sulfatide (R04017, EC 2.8.2.11). Catalysed by galactosylceramide sulfotransferase: GAL3ST1 (138422228).
3. New starting compound: 1-Alkyl-2-acylglycerol <=> Galactosyl-1-alkyl-2-acylglycerol. Reaction R10804.
4. Galactosyl-1-alkyl-2-acylglycerol <=> Seminolipid. 3'-Phosphoadenylyl sulfate + Galactosyl-1-alkyl-2-acylglycerol <=> Adenosine 3',5'-bisphosphate + Seminolipid (R10805, EC 2.8.2.11). Catalysed by galactosylceramide sulfotransferase: GAL3ST1.

## Glycogen degradation, glycogen => glucose-6P (module M00855, partly present)
1. Starch <=> D-Glucose 1-phosphate. Starch + Orthophosphate <=> Amylose + D-Glucose 1-phosphate (R02111, EC 2.4.1.1). Catalysed by glycogen debranching enzyme: AGL (138444899).
2. D-Glucose 1-phosphate <=> D-Glucose 6-phosphate (R08639, EC 5.4.2.2). Catalysed by phosphoglucomutase: PGM1.

## Further reactions
- Cholesterol <=> 7alpha-Hydroxycholesterol. Cholesterol + Oxygen + [Reduced NADPH---hemoprotein reductase] <=> 7alpha-Hydroxycholesterol + [Oxidized NADPH---hemoprotein reductase] + H2O (R01463, EC 1.14.14.23). Catalysed by cholesterol 7alpha-monooxygenase: CYP7A1 (138445774).
- 7alpha-Hydroxycholest-4-en-3-one <=> 4-Cholesten-7alpha,12alpha-diol-3-one. 7alpha-Hydroxycholest-4-en-3-one + [Reduced NADPH---hemoprotein reductase] + Oxygen <=> 4-Cholesten-7alpha,12alpha-diol-3-one + [Oxidized NADPH---hemoprotein reductase] + H2O (R04826, EC 1.14.14.139). Catalysed by sterol 12-alpha-hydroxylase: CYP8B1 (138424216).
- (25R)-3alpha,7alpha,12alpha-Trihydroxy-5beta-cholestan-26-oyl-CoA <=> (25S)-3alpha,7alpha,12alpha-Trihydroxy-5beta-cholestan-26-oyl-CoA (R08734, EC 5.1.99.4). Catalysed by alpha-methylacyl-CoA racemase: AMACR (138421628).
- Choloyl-CoA <=> Cholic acid. Choloyl-CoA + H2O <=> Cholic acid + CoA (R07296, EC 3.1.2.27). Catalysed by bile acid-CoA:amino acid N-acyltransferase: 138433264.
- (25R)-3alpha,7alpha-Dihydroxy-5beta-cholestanoyl-CoA <=> (25S)-3alpha,7alpha-Dihydroxy-5beta-cholestanoyl-CoA (R08739, EC 5.1.99.4). Catalysed by alpha-methylacyl-CoA racemase: AMACR.
- Chenodeoxycholoyl-CoA <=> Chenodeoxycholate. Chenodeoxycholate + CoA <=> Chenodeoxycholoyl-CoA + H2O (R03974, EC 3.1.2.27). Catalysed by bile acid-CoA:amino acid N-acyltransferase: 138433264.
- 4alpha-Methyl-5alpha-ergosta-8,14,24(28)-trien-3beta-ol <=> 4alpha-Methylfecosterol. 4alpha-Methyl-5alpha-ergosta-8,14,24(28)-trien-3beta-ol + NADPH + H+ <=> 4alpha-Methylfecosterol + NADP+ (R07483, EC 1.3.1.70). Catalysed by Delta14-sterol reductase: TM7SF2.
- 4alpha-Methylfecosterol <=> 24-Methylenelophenol (R07484, EC 5.3.3.5). Catalysed by cholestenol Delta-isomerase: 138439247, EBP.
- Isofucosterol <=> beta-Sitosterol. Isofucosterol + NADPH + H+ <=> beta-Sitosterol + NADP+ (R07488, EC 1.3.1.-). Catalysed by Delta24-sterol reductase: DHCR24.
- 24-Methylenecholesterol <=> Campesterol. 24-Methylenecholesterol + NADPH + H+ <=> Campesterol + NADP+ (R07493, EC 1.3.1.-). Catalysed by Delta24-sterol reductase: DHCR24.
- (3S)-Citramalyl-CoA <=> Acetyl-CoA + Pyruvate (R00237, EC 4.1.3.25). Catalysed by (S)-citramalyl-CoA lyase: CLYBL (138446695).
- OPC8-CoA <=> trans-2-Enoyl-OPC8-CoA. OPC8-CoA + FAD <=> trans-2-Enoyl-OPC8-CoA + FADH2 (R07888, EC 1.3.3.6). Catalysed by acyl-CoA oxidase: ACOX1, ACOX3.
- 3-Oxo-OPC8-CoA <=> OPC6-CoA. OPC6-CoA + Acetyl-CoA <=> CoA + 3-Oxo-OPC8-CoA (R07891, EC 2.3.1.16). Catalysed by acetyl-CoA acyltransferase 1: ACAA1.
- OPC6-CoA <=> trans-2-Enoyl-OPC6-CoA. OPC6-CoA + FAD <=> trans-2-Enoyl-OPC6-CoA + FADH2 (R07892, EC 1.3.3.6). Catalysed by acyl-CoA oxidase: ACOX1, ACOX3.
- 3-Oxo-OPC6-CoA <=> OPC4-CoA. OPC4-CoA + Acetyl-CoA <=> CoA + 3-Oxo-OPC6-CoA (R07895, EC 2.3.1.16). Catalysed by acetyl-CoA acyltransferase 1: ACAA1.
- OPC4-CoA <=> trans-2-Enoyl-OPC4-CoA. OPC4-CoA + FAD <=> trans-2-Enoyl-OPC4-CoA + FADH2 (R07896, EC 1.3.3.6). Catalysed by acyl-CoA oxidase: ACOX1, ACOX3.
- 3-Oxo-OPC4-CoA <=> (+)-7-Isojasmonic acid CoA. (+)-7-Isojasmonic acid CoA + Acetyl-CoA <=> CoA + 3-Oxo-OPC4-CoA (R07899, EC 2.3.1.16). Catalysed by acetyl-CoA acyltransferase 1: ACAA1.
- Pyruvate <=> Oxaloacetate. ATP + Pyruvate + HCO3- <=> ADP + Orthophosphate + Oxaloacetate (R00344, EC 6.4.1.1). Catalysed by pyruvate carboxylase: PC (138427095).
- Citrate <=> Acetyl-CoA. ATP + Citrate + CoA <=> ADP + Orthophosphate + Acetyl-CoA + Oxaloacetate (R00352, EC 2.3.3.8). Catalysed by ATP citrate (pro-S)-lyase: ACLY (138447577).
- 2-Oxoglutarate <=> L-Glutamate. L-Glutamate + NADP+ + H2O <=> 2-Oxoglutarate + Ammonia + NADPH + H+ (R00248, EC 1.4.1.3). Catalysed by glutamate dehydrogenase (NAD(P)+): GLUD1 (138430272).
- D-Erythrose 4-phosphate + Glycerone phosphate <=> Sedoheptulose 1,7-bisphosphate. Sedoheptulose 1,7-bisphosphate <=> Glycerone phosphate + D-Erythrose 4-phosphate (R01829, EC 4.1.2.13). Catalysed by fructose-bisphosphate aldolase, class I: ALDOC, ALDOA, ALDOB.
- D-Ribose 5-phosphate <=> D-Ribulose 5-phosphate (R01056, EC 5.3.1.6). Catalysed by ribose 5-phosphate isomerase A: RPIA (138436895).
- 7,8-Dihydroneopterin 3'-triphosphate <=> 7,8-Dihydroneopterin. 7,8-Dihydroneopterin 3'-triphosphate + 3 H2O <=> 7,8-Dihydroneopterin + 3 Orthophosphate (R04620, EC 3.1.3.1). Catalysed by alkaline phosphatase: 138434739, 138434740.
- Dihydrofolate <=> Tetrahydrofolate. Tetrahydrofolate + NAD+ <=> Dihydrofolate + NADH + H+ (R00936, EC 1.5.1.3). Catalysed by dihydrofolate reductase: DHFR (138440479).
- Dihydrofolate <=> Tetrahydrofolate. Tetrahydrofolate + NADP+ <=> Dihydrofolate + NADPH + H+ (R00939, EC 1.5.1.3). Catalysed by dihydrofolate reductase: DHFR.
- S-Adenosyl-L-methionine <=> S-Adenosylmethioninamine. S-Adenosyl-L-methionine + H+ <=> S-Adenosylmethioninamine + CO2 (R00178, EC 4.1.1.50). Catalysed by S-adenosylmethionine decarboxylase: AMD1 (138444744), 138929961.
- S-Methyl-5-thio-D-ribose 1-phosphate <=> S-Methyl-5-thio-D-ribulose 1-phosphate (R04420, EC 5.3.1.23). Catalysed by methylthioribose-1-phosphate isomerase: MRI1 (138440170).
- S-Methyl-5-thio-D-ribulose 1-phosphate <=> 2,3-Diketo-5-methylthiopentyl-1-phosphate. S-Methyl-5-thio-D-ribulose 1-phosphate <=> 2,3-Diketo-5-methylthiopentyl-1-phosphate + H2O (R07392, EC 4.2.1.109). Catalysed by methylthioribulose-1-phosphate dehydratase: APIP (138420978).
- 1,2-Dihydroxy-5-(methylthio)pent-1-en-3-one <=> 4-Methylthio-2-oxobutanoic acid. 1,2-Dihydroxy-5-(methylthio)pent-1-en-3-one + Oxygen <=> 4-Methylthio-2-oxobutanoic acid + Formate (R07364, EC 1.13.11.54). Catalysed by 1,2-dihydroxy-3-keto-5-methylthiopentene dioxygenase: ADI1 (138433157).
- 4-Methylthio-2-oxobutanoic acid <=> L-Methionine. 4-Methylthio-2-oxobutanoic acid + L-Glutamate <=> L-Methionine + 2-Oxoglutarate (R07396, EC 2.6.1.5). Catalysed by tyrosine aminotransferase: TAT.
- (S)-3-Hydroxy-3-methylglutaryl-CoA <=> (R)-Mevalonate. (R)-Mevalonate + CoA + 2 NADP+ <=> (S)-3-Hydroxy-3-methylglutaryl-CoA + 2 NADPH + 2 H+ (R02082, EC 1.1.1.34). Catalysed by hydroxymethylglutaryl-CoA reductase (NADPH): HMGCR (138443273).
- (R)-Mevalonate <=> (R)-5-Phosphomevalonate. ATP + (R)-Mevalonate <=> ADP + (R)-5-Phosphomevalonate (R02245, EC 2.7.1.36). Catalysed by mevalonate kinase: MVK (138422522).
- D-Glycerate <=> 2-Phospho-D-glycerate. D-Glycerate + ATP <=> 2-Phospho-D-glycerate + ADP (R08572, EC 2.7.1.165). Catalysed by glycerate 2-kinase: GLYCTK (138424850).
- L-Glutamate <=> L-Glutamyl-tRNA(Glu). tRNA(Glu) + L-Glutamate + ATP <=> L-Glutamyl-tRNA(Glu) + Diphosphate + AMP (R05578, EC 6.1.1.17). Catalysed by glutamyl-tRNA synthetase: EARS2 (138429153); bifunctional glutamyl/prolyl-tRNA synthetase: EPRS1 (138416362).
- Malonyl-[acp] methyl ester <=> 3-Ketoglutaryl-[acp] methyl ester. Malonyl-[acp] methyl ester + Malonyl-[acyl-carrier protein] <=> 3-Ketoglutaryl-[acp] methyl ester + CO2 + Acyl-carrier protein (R10115, EC 2.3.1.179). Catalysed by 3-oxoacyl-[acyl-carrier-protein] synthase II: OXSM.
- Glutaryl-[acp] methyl ester <=> 3-Ketopimeloyl-[acp] methyl ester. Glutaryl-[acp] methyl ester + Malonyl-[acyl-carrier protein] <=> 3-Ketopimeloyl-[acp] methyl ester + CO2 + Acyl-carrier protein (R10119, EC 2.3.1.179). Catalysed by 3-oxoacyl-[acyl-carrier-protein] synthase II: OXSM.
- Dodecanoyl-[acyl-carrier protein] <=> Dodecanoic acid. Dodecanoyl-[acyl-carrier protein] + H2O <=> Acyl-carrier protein + Dodecanoic acid (R04014, EC 3.1.2.21). Catalysed by medium-chain acyl-[acyl-carrier-protein] hydrolase: OLAH (138417330).
- Uridine <=> alpha-D-Ribose 1-phosphate. Uridine + Orthophosphate <=> Uracil + alpha-D-Ribose 1-phosphate (R01876, EC 2.4.2.3). Catalysed by uridine phosphorylase: UPP2 (138433933), UPP1 (138438760).
- Riboflavin <=> FMN. ATP + Riboflavin <=> ADP + FMN (R00549, EC 2.7.1.26). Catalysed by riboflavin kinase: RFK (138433520).
- FMN <=> FAD. ATP + FMN <=> Diphosphate + FAD (R00161, EC 2.7.7.2). Catalysed by FAD synthetase: FLAD1 (138433300).
- 1-Phosphatidyl-D-myo-inositol <=> (GlcNAc)1 (Ino-P)1. UDP-N-acetyl-D-glucosamine + 1-Phosphatidyl-D-myo-inositol <=> UDP + G00143 (R05916, EC 2.4.1.198). Catalysed by phosphatidylinositol N-acetylglucosaminyltransferase subunit A: PIGA (138930903); phosphatidylinositol N-acetylglucosaminyltransferase subunit H: PIGH (138443838); phosphatidylinositol N-acetylglucosaminyltransferase subunit C: PIGC (138416474); phosphatidylinositol N-acetylglucosaminyltransferase subunit Q: PIGQ (138428675); phosphatidylinositol N-acetylglucosaminyltransferase subunit P: PIGP (138427970); dolichol phosphate-mannose biosynthesis regulatory protein: DPM2 (138435438).
- (GlcNAc)1 (Ino-P)1 <=> (GlcN)1 (Ino-P)1. G00143 + H2O <=> G00144 + Acetate (R05917, EC 3.5.1.89). Catalysed by N-acetylglucosaminylphosphatidylinositol deacetylase: PIGL (138447484).
- (GlcN)1 (Ino(acyl)-P)1 <=> (GlcN)1 (Ino(acyl)-P)1 (Man)1. Dolichyl phosphate D-mannose + G00145 <=> Dolichyl phosphate + G00146 (R05919, EC 2.4.1.-). Catalysed by GPI mannosyltransferase 1 subunit X: PIGX (138442160).
- (GlcN)1 (Ino(acyl)-P)1 (Man)1 <=> (GlcN)1 (Ino(acyl)-P)1 (Man)2. G00146 + Dolichyl phosphate D-mannose <=> G13128 + Dolichyl phosphate (R12350, EC 2.4.1.-). Catalysed by GPI mannosyltransferase 2: PIGV (138433007).
- (GlcN)1 (Ino(acyl)-P)1 (Man)2 <=> (GlcN)1 (Ino(acyl)-P)1 (Man)2 (EtN)1 (P)1. G13128 + Phosphatidylethanolamine <=> G00148 + 1,2-Diacyl-sn-glycerol (R12351, EC 2.7.-.-). Catalysed by GPI ethanolamine phosphate transferase 1: PIGN (138428415).
- (GlcN)1 (Ino(acyl)-P)1 (Man)2 (EtN)1 (P)1 <=> (GlcN)1 (Ino(acyl)-P)1 (Man)3 (EtN)1 (P)1. Dolichyl phosphate D-mannose + G00148 <=> Dolichyl phosphate + G00149 (R05922, EC 2.4.1.-). Catalysed by GPI mannosyltransferase 3: PIGB (138443657).
- (GlcN)1 (Ino(acyl)-P)1 (Man)3 (EtN)2 (P)2 <=> (GlcN)1 (Ino(acyl)-P)1 (Man)3 (EtN)3 (P)3. Phosphatidylethanolamine + G13044 <=> 1,2-Diacyl-sn-glycerol + G13152 (R12702, EC 2.7.-.-). Catalysed by ethanolamine phosphate transferase 2 subunit G: PIGG (138442247).
- Cob(II)yrinate a,c diamide <=> Adenosyl cobyrinate a,c diamide. 2 ATP + 2 Cob(II)yrinate a,c diamide + [Reduced NADPH---hemoprotein reductase] <=> 2 Triphosphate + 2 Adenosyl cobyrinate a,c diamide + [Oxidized NADPH---hemoprotein reductase] (R12184, EC 2.5.1.17). Catalysed by cob(I)alamin adenosyltransferase: MMAB (138422523).
- 5-Carboxy-2-pentenoyl-CoA <=> (3S)-3-Hydroxyadipyl-CoA. 5-Carboxy-2-pentenoyl-CoA + H2O <=> (3S)-3-Hydroxyadipyl-CoA (R06942, EC 4.2.1.17). Catalysed by enoyl-CoA hydratase: ECHS1; enoyl-CoA hydratase / 3-hydroxyacyl-CoA dehydrogenase / 3,2-trans-enoyl-CoA isomerase: EHHADH; enoyl-CoA hydratase / long-chain 3-hydroxyacyl-CoA dehydrogenase: HADHA.
- (3S)-3-Hydroxyadipyl-CoA <=> 3-Oxoadipyl-CoA. (3S)-3-Hydroxyadipyl-CoA + NAD+ <=> 3-Oxoadipyl-CoA + NADH + H+ (R06941, EC 1.1.1.35). Catalysed by 3-hydroxyacyl-CoA dehydrogenase: HADH; enoyl-CoA hydratase / 3-hydroxyacyl-CoA dehydrogenase / 3,2-trans-enoyl-CoA isomerase: EHHADH.
- L-Tryptophan <=> L-Formylkynurenine. L-Tryptophan + Oxygen <=> L-Formylkynurenine (R00678, EC 1.13.11.52). Catalysed by indoleamine 2,3-dioxygenase: IDO1 (138430946), IDO2 (138430947).
- 3-Hydroxyanthranilate <=> 2-Amino-3-carboxymuconate semialdehyde. 3-Hydroxyanthranilate + Oxygen <=> 2-Amino-3-carboxymuconate semialdehyde (R02665, EC 1.13.11.6). Catalysed by 3-hydroxyanthranilate 3,4-dioxygenase: HAAO (138437004).
- Nicotinate D-ribonucleotide <=> Deamino-NAD+. ATP + Nicotinate D-ribonucleotide <=> Diphosphate + Deamino-NAD+ (R03005, EC 2.7.7.1, 2.7.7.18). Catalysed by nicotinamide mononucleotide adenylyltransferase: NMNAT1 (138416497), NMNAT2 (138416671), NMNAT3 (138425807).
- Deamino-NAD+ <=> NAD+. ATP + Deamino-NAD+ + L-Glutamine + H2O <=> AMP + Diphosphate + NAD+ + L-Glutamate (R00257, EC 6.3.5.1). Catalysed by NAD+ synthase (glutamine-hydrolysing): NADSYN1 (138426819).
- Oxaloacetate <=> L-Aspartate. L-Aspartate + 2-Oxoglutarate <=> Oxaloacetate + L-Glutamate (R00355, EC 2.6.1.1). Catalysed by aspartate aminotransferase, mitochondrial: GOT2.
- L-Glutamate <=> N-Acetyl-L-glutamate. Acetyl-CoA + L-Glutamate <=> CoA + N-Acetyl-L-glutamate (R00259, EC 2.3.1.1). Catalysed by N-acetylglutamate synthase: NAGS (138415236).
- (R)-4'-Phosphopantothenoyl-L-cysteine <=> Pantetheine 4'-phosphate. (R)-4'-Phosphopantothenoyl-L-cysteine <=> Pantetheine 4'-phosphate + CO2 (R03269, EC 4.1.1.36). Catalysed by phosphopantothenoylcysteine decarboxylase: PPCDC (138423822).
- 7,8-Dihydroneopterin 3'-triphosphate <=> 6-Carboxy-5,6,7,8-tetrahydropterin. 7,8-Dihydroneopterin 3'-triphosphate + H2O <=> 6-Carboxy-5,6,7,8-tetrahydropterin + Acetaldehyde + Triphosphate (R09959, EC 4.1.2.50). Catalysed by 6-pyruvoyltetrahydropterin/6-carboxytetrahydropterin synthase: PTS (138421159).
- Acetate <=> Acetyl-CoA. ATP + Acetate + CoA <=> AMP + Diphosphate + Acetyl-CoA (R00235, EC 6.2.1.1). Catalysed by acetyl-CoA synthetase: ACSS1 (138416976), ACSS2 (138417157).
- 2-Aminomuconate semialdehyde <=> 2-Aminomuconate. 2-Aminomuconate semialdehyde + NAD+ + H2O <=> 2-Aminomuconate + H+ + NADH (R03889, EC 1.2.1.32). Catalysed by aminomuconate-semialdehyde dehydrogenase: ALDH8A1 (138445351).
- Formate + Tetrahydrofolate <=> 10-Formyltetrahydrofolate. Tetrahydrofolate + Formate + ATP <=> ADP + Orthophosphate + 10-Formyltetrahydrofolate (R00943, EC 6.3.4.3). Catalysed by monofunctional C1-tetrahydrofolate synthase, mitochondrial: MTHFD1L (138445367).
- 2-Oxo-3-hydroxy-4-phosphobutanoate <=> O-Phospho-4-hydroxy-L-threonine. O-Phospho-4-hydroxy-L-threonine + 2-Oxoglutarate <=> 2-Oxo-3-hydroxy-4-phosphobutanoate + L-Glutamate (R05085, EC 2.6.1.52). Catalysed by phosphoserine aminotransferase: 138432640.
- Pyridoxine phosphate <=> Pyridoxal phosphate. Pyridoxine phosphate + Oxygen <=> Hydrogen peroxide + Pyridoxal phosphate (R00278, EC 1.4.3.5). Catalysed by pyridoxamine 5'-phosphate oxidase: PNPO (138415117).
- (R)-5-Phosphomevalonate <=> (R)-5-Diphosphomevalonate. ATP + (R)-5-Phosphomevalonate <=> ADP + (R)-5-Diphosphomevalonate (R03245, EC 2.7.4.2). Catalysed by phosphomevalonate kinase: PMVK (138415323).
- Thiamin monophosphate <=> Thiamine. Thiamin monophosphate + H2O <=> Thiamine + Orthophosphate (R02135, EC 3.1.3.1). Catalysed by alkaline phosphatase: 138434739, 138434740.
- Thiamine <=> Thiamin diphosphate. ATP + Thiamine <=> AMP + Thiamin diphosphate (R00619, EC 2.7.6.2). Catalysed by thiamine pyrophosphokinase: TPK1 (138439600).
- L-Tryptophan <=> Tryptamine. L-Tryptophan <=> Tryptamine + CO2 (R00685, EC 4.1.1.105, 4.1.1.28). Catalysed by aromatic-L-amino-acid/L-tryptophan decarboxylase: DDC.
- Androsterone <=> Androstan-3alpha,17beta-diol. Androstan-3alpha,17beta-diol + NAD+ <=> Androsterone + NADH + H+ (R13039, EC 1.1.1.-). Catalysed by hydroxysteroid 17beta dehydrogenase 11: HSD17B11 (138442721).
- Carbamoyl phosphate <=> N-Carbamoyl-L-aspartate. Carbamoyl phosphate + L-Aspartate <=> Orthophosphate + N-Carbamoyl-L-aspartate (R01397, EC 2.1.3.2). Catalysed by carbamoyl-phosphate synthase / aspartate carbamoyltransferase / dihydroorotase: CAD.
- N-Carbamoyl-L-aspartate <=> (S)-Dihydroorotate. (S)-Dihydroorotate + H2O <=> N-Carbamoyl-L-aspartate (R01993, EC 3.5.2.3). Catalysed by carbamoyl-phosphate synthase / aspartate carbamoyltransferase / dihydroorotase: CAD.
- Orotate + 5-Phospho-alpha-D-ribose 1-diphosphate <=> Orotidine 5'-phosphate. Orotidine 5'-phosphate + Diphosphate <=> Orotate + 5-Phospho-alpha-D-ribose 1-diphosphate (R01870, EC 2.4.2.10). Catalysed by uridine monophosphate synthetase: UMPS (138421749).
